superpathway of chorismate metabolism in Lactiplantibacillus plantarum
Subsystem of Lactobacillus plantarum strain PS128 (Tjmoutinho/Lactobacillus), a genome-scale metabolic model of Lactiplantibacillus plantarum. It holds 3 reactions and 2 genes.
The model file names no subsystems; reactions are grouped by the subsystem or pathway that their identifiers have in BiGG, VMH, KEGG or MetaCyc, so a group may be only a fragment of its pathway.

1. GTP 7,8-8,9-dihydrolase, EC 3.5.4.16
   H2O + GTP → Formate + H+ + 7,8-Dihydroneopterin 3'-triphosphate  (cytosol)
   Genes: 1590_._148_._peg_._3223 or 1590_._148_._peg_._2313

2. 1,4-dihydroxy-2-naphthoate octaprenyltransferase, EC 2.5.1.74
   1-4-Dihydroxy-2-naphthoate + Farnesylfarnesylgeraniol → CO2 + PPi + 2-Demethylmenaquinol 8  (cytosol)

3. S-adenosylmethione:2-demthylmenaquinole methyltransferase (menaquinone 8), EC 2.1.1.163
   S-Adenosyl-L-methionine + 2-Demethylmenaquinol 8 → S-Adenosyl-homocysteine + H+ + Menaquinol 8  (cytosol)